Fischerella-sp-NIES-3754 (paromita98/RECONSTRUCTION-OF-GENOME-SCALE-METABOLIC-MODEL): beta-alanine degradation II
Organism: an organism or community that the file does not name
5 reactions and 2 genes.

1. 3-Oxopropanoate:NAD+ oxidoreductase (decarboxylating, CoA-acetylating), EC 1.2.1.18
   NAD + CoA + 3-Oxopropanoate => CO2 + NADH + Acetyl-CoA  (cytosol)
   Genes: NZ_AP017305_1_2874673_2876103 or NZ_AP017305_1_5583304_5581871

2. 3-Oxopropanoate:NADP+ oxidoreductase (decarboxylating, CoA-acetylating), EC 1.2.1.18
   NADP + CoA + 3-Oxopropanoate => CO2 + NADPH + Acetyl-CoA  (cytosol)
   Genes: NZ_AP017305_1_2874673_2876103 or NZ_AP017305_1_5583304_5581871

3. 3-oxopropanoate:NADP+ oxidoreductase (CoA-malonylating), EC 1.2.1.18
   NADP + CoA + 3-Oxopropanoate <=> H+ + NADPH + Malonyl-CoA  (cytosol)
   Genes: NZ_AP017305_1_2874673_2876103 or NZ_AP017305_1_5583304_5581871

4. L-Alanine:3-oxopropanoate aminotransferase, EC 2.6.1.18
   L-Alanine + 3-Oxopropanoate <=> Pyruvate + beta-Alanine  (cytosol)

5. L-Alanine:3-oxopropanoate aminotransferase, EC 2.6.1.18
   L-Alanine + 3-Oxo-2-methylpropanoate <=> Pyruvate + L-3-Amino-isobutyrate  (cytosol)

Genes: NZ_AP017305_1_2874673_2876103, NZ_AP017305_1_5583304_5581871